One subsystem of Clostridium difficile CD196 (MrKort/sbml-glpk_converter), a genome-scale metabolic model of Clostridioides difficile CD196: 19 reactions and 8 genes.

1. acetyl-CoA C-acyltransferase (butanoyl-CoA) (r), EC 2.3.1.16
   Acetyl-CoA + Butanoyl-CoA ⇌ CoA + 3-Oxohexanoyl-CoA  (cytosol)
   Genes: 645462.11.peg.2923 or 645462.11.peg.985 or 645462.11.peg.2923 or 645462.11.peg.2672

2. acetyl-CoA C-acyltransferase (hexanoyl-CoA) (r), EC 2.3.1.16
   Acetyl-CoA + Hexanoyl-CoA (n-C6:0CoA) ⇌ CoA + 3-Oxooctanoyl-CoA  (cytosol)
   Genes: 645462.11.peg.2923

3. acetyl-CoA C-acyltransferase (octanoyl-CoA) (r), EC 2.3.1.16
   Acetyl-CoA + Octanoyl-CoA (n-C8:0CoA) ⇌ CoA + 3-Oxodecanoyl-CoA  (cytosol)
   Genes: 645462.11.peg.2923

4. acetyl-CoA C-acyltransferase (decanoyl-CoA) (r), EC 2.3.1.16
   Acetyl-CoA + Decanoyl-CoA (n-C10:0CoA) ⇌ CoA + 3-Oxododecanoyl-CoA  (cytosol)
   Genes: 645462.11.peg.2923

5. acetyl-CoA C-acyltransferase (dodecanoyl-CoA) (r), EC 2.3.1.16
   Acetyl-CoA + Dodecanoyl-CoA (n-C12:0CoA) ⇌ CoA + 3-Oxotetradecanoyl-CoA  (cytosol)
   Genes: 645462.11.peg.2923

6. Acetyl-CoA ACP transacylase, EC 2.3.1.38
   acyl carrier protein + Acetyl-CoA ⇌ CoA + Acetyl-ACP  (cytosol)
   Genes: 645462.11.peg.1089 and 645462.11.peg.1095

7. fatty-acid--CoA ligase (tetradecanoate), EC 6.2.1.3
   CoA + ATP + tetradecanoate (n-C14:0) ⇌ AMP + Diphosphate + Tetradecanoyl-CoA (n-C14:0CoA)  (cytosol)
   Genes: 645462.11.peg.2922

8. acetyl-CoA C-acyltransferase (tetradecanoyl-CoA) (r), EC 2.3.1.16
   Acetyl-CoA + Tetradecanoyl-CoA (n-C14:0CoA) ⇌ CoA + 3-oxopalmitoyl-CoA(4-)  (cytosol)
   Genes: 645462.11.peg.2923

9. fatty-acid--CoA ligase (hexadecanoate), EC 6.2.1.3
   CoA + ATP + Hexadecanoate (n-C16:0) ⇌ AMP + Diphosphate + Palmitoyl-CoA (n-C16:0CoA)  (cytosol)
   Genes: 645462.11.peg.2922

10. fatty-acid--CoA ligase (hexadecenoate), EC 3.1.2.14
   CoA + ATP + Hexadecenoate (n-C16:1) ⇌ AMP + Diphosphate + Hexadecenoyl-CoA (n-C16:1CoA)  (cytosol)
   Genes: 645462.11.peg.2922

11. fatty-acid--CoA ligase (octadecanoate), EC 6.2.1.3
   CoA + ATP + octadecanoate (n-C18:0) ⇌ AMP + Diphosphate + Stearoyl-CoA (n-C18:0CoA)  (cytosol)
   Genes: 645462.11.peg.2922

12. fatty-acid--CoA ligase (octadecenoate), EC 6.2.1.3
   CoA + ATP + octadecenoate (n-C18:1) ⇌ AMP + Diphosphate + Octadecenoyl-CoA (n-C18:1CoA)  (cytosol)
   Genes: 645462.11.peg.2922

13. fatty-acid--CoA ligase (ANTEISO15), EC 6.2.1.3
   CoA + ATP + Fatty acid (Anteiso-C15:0) ⇌ AMP + Diphosphate + fa4coa,Anteiso-C15:0 CoA Anteisopentadecanoyl-CoA  (cytosol)
   Genes: 645462.11.peg.2922

14. fatty-acid--CoA ligase (ANTEISO17), EC 6.2.1.3
   CoA + ATP + Fatty acid (Anteiso-C17:0) ⇌ AMP + Diphosphate + fa12coa,Anteiso-C17:0 CoA Anteisoheptadecanoyl-CoA  (cytosol)
   Genes: 645462.11.peg.2922

15. fatty-acid--CoA ligase (ISO14), EC 6.2.1.3
   CoA + ATP + Fatty acid (Iso-C14:0) ⇌ AMP + Diphosphate + fa1coa,Iso-C14:0 CoA Isotetradecanoyl-CoA  (cytosol)
   Genes: 645462.11.peg.2922

16. fatty-acid--CoA ligase (ISO15), EC 6.2.1.3
   CoA + ATP + Fatty acid (Iso-C15:0) ⇌ AMP + Diphosphate + fa3coa,Iso-C15:0 CoA Isopentadecanoyl-CoA  (cytosol)
   Genes: 645462.11.peg.2922

17. fatty-acid--CoA ligase (ISO16), EC 6.2.1.3
   CoA + ATP + Fatty acid (iso-C16:0) ⇌ AMP + Diphosphate + fa6coa,Iso-C16:0 CoA Isohexadecanoyl-CoA  (cytosol)
   Genes: 645462.11.peg.2922

18. fatty-acid--CoA ligase (ISO17), EC 6.2.1.3
   CoA + ATP + Fatty acid (Iso-C17:0) ⇌ AMP + Diphosphate + fa11coa, Iso-C17:0 CoA Isoheptadecanoyl-CoA  (cytosol)
   Genes: 645462.11.peg.2922

19. Malonyl-CoA-ACP transacylase, EC 2.3.1.85
   acyl carrier protein + Malonyl-CoA ⇌ CoA + Malonyl-[acyl-carrier protein]  (cytosol)
   Genes: 645462.11.peg.1091 or 645462.11.peg.1092

Subsystem: Fatty acid oxidation